Path2Models BMID000000141154: C5-Branched dibasic acid metabolism
Organism: Haemophilus parainfluenzae (strain T3T1)
5 reactions and 13 genes.
The model assigns no subsystems; reactions are grouped by the KEGG pathway of their KEGG reaction, so a group may be only a fragment of its pathway. Arrows are two-way because the pipeline did not curate directions.

1. R03898 (MNXR15483_i), EC 4.2.1.35
   H2O + citraconate(2-) <-> D-erythro-3-methylmalate(2-)  (intracellular)
   Genes: PARA_09730 or PARA_09740

2. (2R,3S)-3-methylmalate:NAD+ oxidoreductase (MNXR14719_i), EC 1.1.1.85, 1.1.1.n5
   NADH(2-) + CO(2) + 2-oxobutanoate <-> D-erythro-3-methylmalate(2-) + NAD(+)  (intracellular)
   Genes: PARA_09750

3. (R)-2-Methylmalate hydro-lyase (MNXR7636_i), EC 4.2.1.35
   H2O + citraconate(2-) <-> D-citramalate(2-)  (intracellular)
   Genes: PARA_09730 or PARA_09740

4. pyruvate:pyruvate acetaldehydetransferase (decarboxylating) (MNXR392_i), EC 2.2.1.6, 4.1.3.18
   H(+) + 2 pyruvate <-> CO(2) + 2-acetyllactate  (intracellular)
   Genes: PARA_05670 or PARA_05680 or PARA_14610 or PARA_14620 or MetaCyc_GH07_577_MONOMER or MetaCyc_GH07_578_MONOMER or MetaCyc_GH07_1497_MONOMER or MetaCyc_GH07_1498_MONOMER

5. Itaconate:CoA ligase (ADP-forming) (MNXR3139_i), EC 6.2.1.5
   CoA + itaconate(2-) + ATP <-> itaconyl-CoA(5-) + ADP + phosphate  (intracellular)
   Genes: PARA_15290 or PARA_15300

Genes: PARA_09730, PARA_09740, PARA_09750, PARA_05670, PARA_05680, PARA_14610, PARA_14620, MetaCyc_GH07_577_MONOMER, MetaCyc_GH07_578_MONOMER, MetaCyc_GH07_1497_MONOMER, MetaCyc_GH07_1498_MONOMER, PARA_15290, PARA_15300